A KEGG organism pathway
Organism: Peterkaempfera podocarpi (Prokaryotes > Bacteria > Actinomycetota > Peterkaempfera)
Derived from the reference map by orthology, which does not show that the pathway is active here.
Only part of this genome's gene assignments is listed here.

[Reactions]
* 2-Hydroxy-2,4-pentadienoate => 4-Hydroxy-2-oxopentanoate. 2-Hydroxy-2,4-pentadienoate + H2O <=> 4-Hydroxy-2-oxopentanoate (R02601, EC 4.2.1.80). Catalysed by 2-keto-4-pentenoate hydratase: mhpD (AB0761_02475).
* 4-Hydroxy-2-oxopentanoate => Pyruvate + Acetaldehyde. Acetaldehyde + Pyruvate <=> 4-Hydroxy-2-oxopentanoate (R00750, EC 4.1.3.39). Catalysed by 4-hydroxy 2-oxovalerate aldolase: dmpG (AB0761_02485).
* trans-Cinnamate => cis-3-(3-Carboxyethenyl)-3,5-cyclohexadiene-1,2-diol. trans-Cinnamate + Oxygen + NADH + H+ <=> cis-3-(3-Carboxyethenyl)-3,5-cyclohexadiene-1,2-diol + NAD+ (R06783, EC 1.14.12.19). Catalysed by 3-phenylpropionate/trans-cinnamate dioxygenase ferredoxin component: AB0761_11635.
* 2-Oxo-2,3-dihydrofuran-5-acetate => 3-Oxoadipate. 2-Oxo-2,3-dihydrofuran-5-acetate + H2O <=> 3-Oxoadipate (R02991, EC 3.1.1.24). Catalysed by 3-oxoadipate enol-lactonase / 4-carboxymuconolactone decarboxylase: pcaD (AB0761_35075).
* 3,4-Dihydroxybenzoate => 3-Carboxy-cis,cis-muconate. 3,4-Dihydroxybenzoate + Oxygen <=> 3-Carboxy-cis,cis-muconate (R01631, EC 1.13.11.3). Catalysed by protocatechuate 3,4-dioxygenase, alpha subunit: pcaG (AB0761_35065); protocatechuate 3,4-dioxygenase, beta subunit: pcaH (AB0761_35060).
* 3-Carboxy-cis,cis-muconate => 2-Carboxy-2,5-dihydro-5-oxofuran-2-acetate. 2-Carboxy-2,5-dihydro-5-oxofuran-2-acetate <=> 3-Carboxy-cis,cis-muconate (R03307, EC 5.5.1.2). Catalysed by 3-carboxy-cis,cis-muconate cycloisomerase: pcaB (AB0761_35070).
* 2-Carboxy-2,5-dihydro-5-oxofuran-2-acetate => 2-Oxo-2,3-dihydrofuran-5-acetate. 2-Carboxy-2,5-dihydro-5-oxofuran-2-acetate <=> 2-Oxo-2,3-dihydrofuran-5-acetate + CO2 (R03470, EC 4.1.1.44). Catalysed by 3-oxoadipate enol-lactonase / 4-carboxymuconolactone decarboxylase: pcaD.
* Phenylpropanoate => cis-3-(Carboxy-ethyl)-3,5-cyclo-hexadiene-1,2-diol. Phenylpropanoate + Oxygen + NADH + H+ <=> cis-3-(Carboxy-ethyl)-3,5-cyclo-hexadiene-1,2-diol + NAD+ (R06782, EC 1.14.12.19). Catalysed by 3-phenylpropionate/trans-cinnamate dioxygenase ferredoxin component: AB0761_11635.
* 1-Hydroxymethylnaphthalene => 1-Naphthaldehyde. 1-Hydroxymethylnaphthalene + NAD+ <=> 1-Naphthaldehyde + NADH + H+ (R06917, EC 1.1.1.1). Catalysed by alcohol dehydrogenase, propanol-preferring: AB0761_03705.
* (2-Naphthyl)methanol => 2-Naphthaldehyde. (2-Naphthyl)methanol + NAD+ <=> 2-Naphthaldehyde + NADH + H+ (R06927, EC 1.1.1.1). Catalysed by alcohol dehydrogenase, propanol-preferring: AB0761_03705.

This pathway is Degradation of aromatic compounds - Peterkaempfera podocarpi.
KEGG pathway ppod01220
Class: Pathway map
